AGORA2 Streptococcus mutans TCI 242: Vitamin B12 metabolism
Organism: Streptococcus mutans TCI 242
12 reactions and 2 genes.

1. Cobinamide adenyltransferase (CBIAT), EC 2.5.1.17
   ATP + Cobinamide + proton <-> Adenosyl cobinamide + triphosphate(5-)  (cytosol)
   MetaNetX MNXR81868

2. Adenosyl cobinamide kinase (ADOCBIK), EC 2.7.1.156
   Adenosyl cobinamide + ATP -> Adenosyl cobinamide phosphate + ADP + proton  (cytosol)
   MetaNetX MNXR81559

3. Adenosyl cobinamide phosphate guanyltransferase (ACBIPGT), EC 2.7.1.156
   Adenosyl cobinamide phosphate + GTP + proton -> Adenosine-GDP-cobinamide + Diphosphate  (cytosol)
   MetaNetX MNXR356

4. Adenosylcobalamin 5-phosphate synthase (ADOCBLS), EC 3.1.3.73
   Adenosine-GDP-cobinamide + N1-(alpha-D-ribosyl)-5,6-dimethylbenzimidazole -> Adenosylcobalamin + GMP + proton  (cytosol)
   MetaNetX MNXR81563

5. precorrin-8X methylmutase (CPC8MM), EC 5.4.1.2
   cobalt-precorrin 8 <-> Cobyrinate  (cytosol)
   Genes: WP_002262263.1 or KAM_RS0104825
   MetaNetX MNXR82041

6. Oxygen Independent coproporphyrinogen-III oxidase (CPPPGO2), EC 1.3.99.22
   2 S-Adenosyl-L-methionine + Coproporphyrinogen III -> 2 Carbon dioxide + 2 5-Deoxyadenosine + 2 L-methionine + Protoporphyrinogen IX  (cytosol)
   MetaNetX MNXR1273

7. protoporphyrinogen oxidase (anaerobic) (PPPGO3), EC 1.3.3.4
   3 Fumarate + Protoporphyrinogen IX -> Protoporphyrin + 3 Succinate  (cytosol)
   MetaNetX MNXR69778

8. precorrin-8X methylmutase (PC8XM), EC 5.4.1.2
   proton + Precorrin 8 -> Hydrogenobyrinate  (cytosol)
   Genes: KAM_RS0104825 or WP_002262263.1
   MetaNetX MNXR83577

9. alpha-ribazole 5-phosphate phosphatase (RZ5PP), EC 3.1.3.-
   N1-(5-Phospho-alpha-D-ribosyl)-5,6-dimethylbenzimidazole + Water -> hydrogenphosphate + N1-(alpha-D-ribosyl)-5,6-dimethylbenzimidazole  (cytosol)
   MetaNetX MNXR4671

10. uroporphyrinogen methyltransferase (UPP3MT), EC 2.1.1.107
   2 S-Adenosyl-L-methionine + Uroporphyrinogen III -> 2 S-Adenosyl-L-homocysteine + dihydrosirohydrochlorin + proton  (cytosol)
   MetaNetX MNXR5286

11. sirohydrochlorin dehydrogenase (NAD) (SHCHD2), EC 1.3.1.76, 2.1.1.107
   dihydrosirohydrochlorin + Nicotinamide adenine dinucleotide -> proton + Nicotinamide adenine dinucleotide - reduced + sirohydrochlorin  (cytosol)
   MetaNetX MNXR69898

12. sirohydrochlorin ferrochelatase (SHCHF), EC 2.1.1.107, 1.3.1.76, 4.99.1.4
   Fe2+ + sirohydrochlorin -> 3 proton + Siroheme  (cytosol)
   MetaNetX MNXR69900